Vitamin B12 metabolism in Bacillus atrophaeus ATCC 49822 1
Subsystem of AGORA2 Bacillus atrophaeus ATCC 49822 1, a genome-scale metabolic model of Bacillus atrophaeus ATCC 49822 1, version 2.01. It holds 14 reactions and 12 genes.

1. adenosylcobinamide amidohydrolase, EC 3.5.1.90
   adenosyl-cobyric acid + 1-Aminopropan-2-ol ⇌ Adenosyl cobinamide + H2O  (cytosol)
   Genes: g.3133.peg.898

2. Adenosyl cobinamide kinase, EC 2.7.1.156
   Adenosyl cobinamide + ATP → Adenosyl cobinamide phosphate + ADP + H+  (cytosol)
   Genes: g.3133.peg.643

3. Adenosyl cobinamide phosphate guanyltransferase, EC 2.7.1.156
   Adenosyl cobinamide phosphate + GTP + H+ → Adenosine-GDP-cobinamide + Diphosphate  (cytosol)

4. Adenosylcobalamin 5-phosphate synthase, EC 3.1.3.73
   Adenosine-GDP-cobinamide + N1-(alpha-D-ribosyl)-5,6-dimethylbenzimidazole → Adenosylcobalamin + GMP + H+  (cytosol)

5. Adenosyl cobinamide kinase (GTP), EC 2.7.1.156
   Adenosyl cobinamide + GTP → Adenosyl cobinamide phosphate + GDP + H+  (cytosol)
   Genes: g.3133.peg.643

6. Cobinamide adenyltransferase, EC 2.5.1.17
   ATP + Cobinamide + H+ ⇌ Adenosyl cobinamide + triphosphate(5-)  (cytosol)
   Genes: g.3133.peg.638

7. Oxygen Independent coproporphyrinogen-III oxidase, EC 1.3.99.22
   2 S-Adenosyl-L-methionine + Coproporphyrinogen III → 2 CO2 + 2 5-Deoxyadenosine + 2 L-methionine + Protoporphyrinogen IX  (cytosol)
   Genes: g.3133.peg.3510

8. cob(II)yrinic acid a,c-diamide reductase, EC 1.16.8.1
   2 Cob(II)yrinate a,c diamide + NADH → 2 Cob(I)yrinate a,c diamide + H+ + NAD+  (cytosol)
   Genes: 743710.3.peg.110

9. cob(I)yrinic acid a,c-diamide adenosyltransferase, EC 2.5.1.17
   ATP + Cob(I)yrinate a,c diamide + H+ → Adenosyl cobyrinate diamide + triphosphate(5-)  (cytosol)
   Genes: 743710.3.110_31.peg

10. alpha-ribazole 5-phosphate phosphatase, EC 3.1.3.-
   N1-(5-Phospho-alpha-D-ribosyl)-5,6-dimethylbenzimidazole + H2O → phosphate + N1-(alpha-D-ribosyl)-5,6-dimethylbenzimidazole  (cytosol)

11. S adenosyl L methionine uroporphyrinogen III C methyltransferase
   S-Adenosyl-L-methionine + Uroporphyrinogen III ⇌ S-Adenosyl-L-homocysteine + H+ + Precorrin 1  (cytosol)
   Genes: g.3133.peg.2072 or g.3133.peg.1142

12. S adenosyl L methionine precorrin 1 C methyltransferase
   S-Adenosyl-L-methionine + Precorrin 1 ⇌ S-Adenosyl-L-homocysteine + dihydrosirohydrochlorin  (cytosol)
   Genes: g.3133.peg.1142 or g.3133.peg.2072

13. sirohydrochlorin dehydrogenase (NAD), EC 1.3.1.76, 2.1.1.107
   dihydrosirohydrochlorin + NAD+ → H+ + NADH + sirohydrochlorin  (cytosol)
   Genes: 743710.3.2631_2.peg or 743710.3.2633_1.peg or 743710.3.2863_2.peg

14. sirohydrochlorin ferrochelatase, EC 2.1.1.107, 1.3.1.76, 4.99.1.4
   Fe2+ + sirohydrochlorin → 3 H+ + Siroheme  (cytosol)
   Genes: g.3133.peg.1436